Carbapenem biosynthesis - Pseudomonas sp. Y39-6
KEGG pathway psyq00332
Organism: Pseudomonas sp. Y39-6 (Prokaryotes > Bacteria > other Gammaproteobacteria > Pseudomonas)
Derived from the reference map by orthology, which does not show that the pathway is active here.
Class: Metabolism > Biosynthesis of other secondary metabolites

Reactions:
L-Glutamate => L-Glutamyl 5-phosphate. ATP + L-Glutamate <=> ADP + L-Glutamyl 5-phosphate (R00239, EC 2.7.2.11). Catalysed by glutamate 5-kinase: HXW90_26345.
L-Glutamyl 5-phosphate => L-Glutamate 5-semialdehyde. L-Glutamate 5-semialdehyde + Orthophosphate + NADP+ <=> L-Glutamyl 5-phosphate + NADPH + H+ (R03313, EC 1.2.1.41). Catalysed by glutamate-5-semialdehyde dehydrogenase: HXW90_27775.
